streptomycin biosynthesis in an organism or community that the file does not name
Subsystem of Rectum.out.p_ctg.gfa.seq.fa.len.circular.fa.121 (ParkinsonLab/ChickenGIT_modeling), a genome-scale metabolic model of an organism or community that the file does not name. It holds 5 reactions and 1 gene.

1. alpha-D-Glucose 1-phosphate 1,6-phosphomutase, EC 5.4.2.2, 2.7.5.1
   Glucose-1-phosphate <-> D-glucose-6-phosphate  (cytosol)
   Genes: Rectum_out_p_ctg_gfa_seq_fa_len_circular_1361010_1359448
   KEGG R08639; MetaNetX MNXR102548

2. D-Ribose 1,5-phosphomutase, EC 5.4.2.2, 2.7.5.1
   Ribose 1-phosphate <-> ribose-5-phosphate  (cytosol)
   Genes: Rectum_out_p_ctg_gfa_seq_fa_len_circular_1361010_1359448
   MetaNetX MNXR106810

3. alpha-D-Hexose 1-phosphate 1,6-phosphomutase, EC 5.4.2.2, 2.7.5.1
   alpha-D-Hexose 1-phosphate <-> alpha-D-Hexose 6-phosphate  (cytosol)
   Genes: Rectum_out_p_ctg_gfa_seq_fa_len_circular_1361010_1359448
   KEGG R03319; MetaNetX MNXR108091

4. alpha-D-glucose 1,6-phosphomutase, EC 5.4.2.2, 2.7.5.1
   Glucose-1-phosphate <-> beta-D-Glucose 6-phosphate  (cytosol)
   Genes: Rectum_out_p_ctg_gfa_seq_fa_len_circular_1361010_1359448

5. D-Ribose 1,5-phosphomutase, EC 5.4.2.2, 2.7.5.1
   Ribose 1-phosphate <-> alpha-D-Ribose 5-phosphate  (cytosol)
   Genes: Rectum_out_p_ctg_gfa_seq_fa_len_circular_1361010_1359448